Full_Data_Base.xml (MarindeMasLab/THG_The-Human-GEM-protocol): Glycosylphosphatidylinositol(GPI)-anchor biosynthesis
Organism: an organism or community that the file does not name
11 reactions and 7 genes.

1. R02654_cytosol (R02654_c), EC 2.4.1.198
   UDP-N-acetyl-alpha-D-glucosamine + 1-Phosphatidyl-D-myo-inositol → UDP + N-Acetyl-D-glucosaminylphosphatidylinositol + H+  (cytosol)
   Genes: PIGC or PIGH or PIGP or PIGA or PIGQ

2. R02654_endoplasmic reticulum (R02654_r), EC 2.4.1.198
   UDP-N-acetyl-alpha-D-glucosamine + 1-Phosphatidyl-D-myo-inositol → UDP + N-Acetyl-D-glucosaminylphosphatidylinositol + H+  (endoplasmic reticulum)
   Genes: PIGC or PIGH or PIGP or PIGA or PIGQ

3. R03482_endoplasmic reticulum (R03482_r), EC 3.5.1.89
   N-Acetyl-D-glucosaminylphosphatidylinositol + H2O → 6-(alpha-D-Glucosaminyl)-1-phosphatidyl-1D-myo-inositol + Acetate  (endoplasmic reticulum)
   Genes: PIGL

4. R05918_cytosol (R05918_c)
   Palmitoyl-CoA + (GlcN)1 (Ino-P)1 (G00144) → CoA + (GlcN)1 (Ino(acyl)-P)1 (G00145)  (cytosol)

5. R05919_cytosol (R05919_c)
   Dolichyl phosphate D-mannose + (GlcN)1 (Ino(acyl)-P)1 (G00145) → Dolichyl phosphate + (GlcN)1 (Ino(acyl)-P)1 (Man)1 (G00146)  (cytosol)

6. R12350_cytosol (R12350_c)
   (GlcN)1 (Ino(acyl)-P)1 (Man)1 (G00146) + Dolichyl phosphate D-mannose → (GlcN)1 (Ino(acyl)-P)1 (Man)2 (G13128) + Dolichyl phosphate  (cytosol)

7. R12351_cytosol (R12351_c)
   Phosphatidylethanolamine + (GlcN)1 (Ino(acyl)-P)1 (Man)2 (G13128) → 1,2-Diacyl-sn-glycerol + (GlcN)1 (Ino(acyl)-P)1 (Man)2 (EtN)1 (P)1 (G00148)  (cytosol)

8. R05922_cytosol (R05922_c)
   Dolichyl phosphate D-mannose + (GlcN)1 (Ino(acyl)-P)1 (Man)2 (EtN)1 (P)1 (G00148) → Dolichyl phosphate + (GlcN)1 (Ino(acyl)-P)1 (Man)3 (EtN)1 (P)1 (G00149)  (cytosol)

9. R08107_cytosol (R08107_c)
   Phosphatidylethanolamine + (GlcN)1 (Ino(acyl)-P)1 (Man)3 (EtN)1 (P)1 (G00149) → 1,2-Diacyl-sn-glycerol + (GlcN)1 (Ino(acyl)-P)1 (Man)3 (EtN)2 (P)2 (G13044)  (cytosol)

10. R12702_cytosol (R12702_c)
   Phosphatidylethanolamine + (GlcN)1 (Ino(acyl)-P)1 (Man)3 (EtN)2 (P)2 (G13044) → 1,2-Diacyl-sn-glycerol + (GlcN)1 (Ino(acyl)-P)1 (Man)3 (EtN)3 (P)3 (G13152)  (cytosol)

11. R07398_cytosol (R07398_c), EC 3.1.4.50
   6-(alpha-D-Glucosaminyl)-1-phosphatidyl-1D-myo-inositol + H2O → 6-(alpha-D-Glucosaminyl)-1D-myo-inositol + Phosphatidate + 2 H+  (cytosol)
   Genes: GPLD1

Genes: PIGL, PIGC, PIGH, PIGP, PIGA, PIGQ, GPLD1